One subsystem of EMBL GEMs Clostridium methylpentosum DSM 5476, a genome-scale metabolic model of Clostridium methylpentosum DSM 5476: 94 reactions and 11 genes.
The model file names no subsystems; reactions are grouped by the subsystem or pathway that their identifiers have in BiGG, VMH, KEGG or MetaCyc, so a group may be only a fragment of its pathway.

1. Acyl-(acyl carrier protein):phosphate acyltransferase (C12:0)
   Dodecanoyl-ACP (n-C12:0ACP) + H+ + Phosphate => Acyl carrier protein + Dodecanoly-phosphate (n-C12:0)  (cytosol)
   Genes: WP_006355970.1

2. Acyl-phosphate:glycerol-3-phosphate acyltransferase (C12:0)
   Dodecanoly-phosphate (n-C12:0) + Glycerol 3-phosphate => 1-dodecanoyl-sn-glycerol 3-phosphate + H+ + Phosphate  (cytosol)
   Genes: WP_006355446.1

3. 1-tetradecanoyl-sn-glycerol 3-phosphate O-acyltransferase (n-C12:0), EC 2.3.1.51
   1-dodecanoyl-sn-glycerol 3-phosphate + Dodecanoyl-ACP (n-C12:0ACP) => Acyl carrier protein + 1,2-didodecanoyl-sn-glycerol 3-phosphate  (cytosol)
   Genes: WP_006356374.1 or WP_040437591.1

4. CDP-diacylglycerol synthetase (n-C12:0), EC 2.7.7.41
   CTP + H+ + 1,2-didodecanoyl-sn-glycerol 3-phosphate => CDP-1,2-didodecanoylglycerol + Diphosphate  (cytosol)
   Genes: WP_006353679.1

5. Phosphatidylglycerol synthase (n-C12:0), EC 2.7.8.5
   CDP-1,2-didodecanoylglycerol + Glycerol 3-phosphate => CMP + H+ + Phosphatidylglycerophosphate (didodecanoyl, n-C12:0)  (cytosol)
   Genes: WP_006355647.1 or WP_040437755.1

6. Phosphatidylglycerol phosphate phosphatase (n-C14:0), EC 3.1.3.27
   H2O + Phosphatidylglycerophosphate (didodecanoyl, n-C12:0) => Phosphatidylglycerol (didodecanoyl, n-C12:0) + Phosphate  (cytosol)

7. Phosphatidate phosphatase (n-C12:0)
   H2O + 1,2-didodecanoyl-sn-glycerol 3-phosphate => 1,2-Diacyl-sn-glycerol (didodecanoyl, n-C12:0) + Phosphate  (cytosol)

8. Diacylglycerol kinase (n-C12:0)
   1,2-Diacyl-sn-glycerol (didodecanoyl, n-C12:0) + ATP => ADP + H+ + 1,2-didodecanoyl-sn-glycerol 3-phosphate  (cytosol)
   Genes: WP_006355377.1

9. Acyl-(acyl carrier protein):phosphate acyltransferase (C14:0)
   H+ + Myristoyl-ACP (n-C14:0ACP) + Phosphate => Acyl carrier protein + Tetradecanoyl-phosphate (n-C14:0)  (cytosol)
   Genes: WP_006355970.1

10. Acyl-phosphate:glycerol-3-phosphate acyltransferase (C14:0)
   Glycerol 3-phosphate + Tetradecanoyl-phosphate (n-C14:0) => 1-tetradecanoyl-sn-glycerol 3-phosphate + H+ + Phosphate  (cytosol)
   Genes: WP_006355446.1

11. 1-tetradecanoyl-sn-glycerol 3-phosphate O-acyltransferase (n-C14:0), EC 2.3.1.51
   1-tetradecanoyl-sn-glycerol 3-phosphate + Myristoyl-ACP (n-C14:0ACP) => Acyl carrier protein + 1,2-ditetradecanoyl-sn-glycerol 3-phosphate  (cytosol)
   Genes: WP_006356374.1 or WP_040437591.1

12. CDP-diacylglycerol synthetase (n-C14:0), EC 2.7.7.41
   CTP + H+ + 1,2-ditetradecanoyl-sn-glycerol 3-phosphate => CDP-1,2-ditetradecanoylglycerol + Diphosphate  (cytosol)
   Genes: WP_006353679.1

13. Phosphatidylglycerol synthase (n-C14:0)
   CDP-1,2-ditetradecanoylglycerol + Glycerol 3-phosphate => CMP + H+ + Phosphatidylglycerophosphate (ditetradecanoyl, n-C14:0)  (cytosol)
   Genes: WP_006355647.1 or WP_040437755.1

14. Phosphatidylglycerol phosphate phosphatase (n-C14:0)
   H2O + Phosphatidylglycerophosphate (ditetradecanoyl, n-C14:0) => Phosphatidylglycerol (ditetradecanoyl, n-C14:0) + Phosphate  (cytosol)

15. Phosphatidate phosphatase (n-C14:0)
   H2O + 1,2-ditetradecanoyl-sn-glycerol 3-phosphate => 1,2-Diacyl-sn-glycerol (ditetradecanoyl, n-C14:0) + Phosphate  (cytosol)

16. Diacylglycerol kinase (n-C14:0)
   1,2-Diacyl-sn-glycerol (ditetradecanoyl, n-C14:0) + ATP => ADP + H+ + 1,2-ditetradecanoyl-sn-glycerol 3-phosphate  (cytosol)
   Genes: WP_006355377.1

17. Acyl-(acyl carrier protein):phosphate acyltransferase (C14:1)
   H+ + Phosphate + Cis-tetradec-7-enoyl-[acyl-carrier protein] (n-C14:1) => Acyl carrier protein + Tetradecanoyl-phosphate (n-C14:1)  (cytosol)
   Genes: WP_006355970.1

18. Acyl-phosphate:glycerol-3-phosphate acyltransferase (C14:1)
   Glycerol 3-phosphate + Tetradecanoyl-phosphate (n-C14:1) => 1-tetradec-7-enoyl-sn-glycerol 3-phosphate + H+ + Phosphate  (cytosol)
   Genes: WP_006355446.1

19. 1-tetradec-7-enoyl-sn-glycerol 3-phosphate O-acyltransferase (n-C14:1), EC 2.3.1.51
   1-tetradec-7-enoyl-sn-glycerol 3-phosphate + Cis-tetradec-7-enoyl-[acyl-carrier protein] (n-C14:1) => Acyl carrier protein + 1,2-ditetradec-7-enoyl-sn-glycerol 3-phosphate  (cytosol)
   Genes: WP_006356374.1

20. Acyl-(acyl carrier protein):phosphate acyltransferase (C16:0)
   H+ + Palmitoyl-ACP (n-C16:0ACP) + Phosphate => Acyl carrier protein + Hexadecanoyl-phosphate (n-C16:0)  (cytosol)
   Genes: WP_006355970.1

21. Acyl-phosphate:glycerol-3-phosphate acyltransferase (C16:0)
   Glycerol 3-phosphate + Hexadecanoyl-phosphate (n-C16:0) => 1-hexadecanoyl-sn-glycerol 3-phosphate + H+ + Phosphate  (cytosol)
   Genes: WP_006355446.1

22. 1-hexadecanoyl-sn-glycerol 3-phosphate O-acyltransferase (n-C16:0), EC 2.3.1.51
   1-hexadecanoyl-sn-glycerol 3-phosphate + Palmitoyl-ACP (n-C16:0ACP) => Acyl carrier protein + 1,2-dihexadecanoyl-sn-glycerol 3-phosphate  (cytosol)
   Genes: WP_006355919.1 or WP_006356374.1 or WP_040437591.1

23. CDP-diacylglycerol synthetase (n-C16:0), EC 2.7.7.41
   CTP + H+ + 1,2-dihexadecanoyl-sn-glycerol 3-phosphate => CDP-1,2-dihexadecanoylglycerol + Diphosphate  (cytosol)
   Genes: WP_006353679.1

24. Phosphatidylserine syntase (n-C16:0), EC 2.7.8.8
   CDP-1,2-dihexadecanoylglycerol + L-Serine => CMP + H+ + Phosphatidylserine (dihexadecanoyl, n-C16:0)  (cytosol)

25. Phosphatidylserine decarboxylase (n-C16:0), EC 4.1.1.65
   H+ + Phosphatidylserine (dihexadecanoyl, n-C16:0) => CO2 + Phosphatidylethanolamine (dihexadecanoyl, n-C16:0)  (cytosol)

26. Phosphatidate phosphatase (n-C16:0), EC 3.1.3.4
   H2O + 1,2-dihexadecanoyl-sn-glycerol 3-phosphate => 1,2-Diacyl-sn-glycerol (dihexadecanoyl, n-C16:0) + Phosphate  (cytosol)

27. Diacylglycerol kinase (n-C16:0), EC 2.7.1.107
   1,2-Diacyl-sn-glycerol (dihexadecanoyl, n-C16:0) + ATP => ADP + H+ + 1,2-dihexadecanoyl-sn-glycerol 3-phosphate  (cytosol)
   Genes: WP_006355377.1

28. Acyl-(acyl carrier protein):phosphate acyltransferase (C16:1)
   H+ + Cis-hexadec-9-enoyl-[acyl-carrier protein] (n-C16:1) + Phosphate => Acyl carrier protein + Hexadecanoyl-phosphate (n-C16:1)  (cytosol)
   Genes: WP_006355970.1

29. Acyl-phosphate:glycerol-3-phosphate acyltransferase (C16:1)
   Glycerol 3-phosphate + Hexadecanoyl-phosphate (n-C16:1) => 1-hexadec-9-enoyl-sn-glycerol 3-phosphate + H+ + Phosphate  (cytosol)
   Genes: WP_006355446.1

30. 1-hexadec-7-enoyl-sn-glycerol 3-phosphate O-acyltransferase (n-C16:1), EC 2.3.1.51
   1-hexadec-9-enoyl-sn-glycerol 3-phosphate + Cis-hexadec-9-enoyl-[acyl-carrier protein] (n-C16:1) => Acyl carrier protein + 1,2-dihexadec-9-enoyl-sn-glycerol 3-phosphate  (cytosol)
   Genes: WP_006355919.1 or WP_006356374.1 or WP_040437591.1

31. CDP-diacylglycerol synthetase (n-C16:1), EC 2.7.7.41
   CTP + H+ + 1,2-dihexadec-9-enoyl-sn-glycerol 3-phosphate => CDP-1,2-dihexadec-9-enoylglycerol + Diphosphate  (cytosol)
   Genes: WP_006353679.1

32. Phosphatidylglycerol synthase (n-C16:1), EC 2.7.8.5
   CDP-1,2-dihexadec-9-enoylglycerol + Glycerol 3-phosphate => CMP + H+ + Phosphatidylglycerophosphate (dihexadec-9-enoyl, n-C16:1)  (cytosol)
   Genes: WP_006355647.1 or WP_040437755.1

33. Phosphatidylglycerol phosphate phosphatase (n-C16:1), EC 3.1.3.27
   H2O + Phosphatidylglycerophosphate (dihexadec-9-enoyl, n-C16:1) => Phosphatidylglycerol (dihexadec-9-enoyl, n-C16:1) + Phosphate  (cytosol)

34. Acyl-(acyl carrier protein):phosphate acyltransferase (C18:0)
   H+ + Octadecanoyl-ACP (n-C18:0ACP) + Phosphate => Acyl carrier protein + Octadecanoyl-phosphate (n-C18:0)  (cytosol)
   Genes: WP_006355970.1

35. Acyl-phosphate:glycerol-3-phosphate acyltransferase (C18:0)
   Glycerol 3-phosphate + Octadecanoyl-phosphate (n-C18:0) => 1-octadecanoyl-sn-glycerol 3-phosphate + H+ + Phosphate  (cytosol)
   Genes: WP_006355446.1

36. 1-octadecanoyl-sn-glycerol 3-phosphate O-acyltransferase (n-C18:0), EC 2.3.1.51
   1-octadecanoyl-sn-glycerol 3-phosphate + Octadecanoyl-ACP (n-C18:0ACP) => Acyl carrier protein + 1,2-dioctadecanoyl-sn-glycerol 3-phosphate  (cytosol)
   Genes: WP_006355919.1 or WP_006356374.1 or WP_040437591.1

37. CDP-diacylglycerol synthetase (n-C18:0), EC 2.7.7.41
   CTP + H+ + 1,2-dioctadecanoyl-sn-glycerol 3-phosphate => CDP-1,2-dioctadecanoylglycerol + Diphosphate  (cytosol)
   Genes: WP_006353679.1

38. Phosphatidylserine syntase (n-C18:0), EC 2.7.8.8
   CDP-1,2-dioctadecanoylglycerol + L-Serine => CMP + H+ + Phosphatidylserine (dioctadecanoyl, n-C18:0)  (cytosol)

39. Phosphatidylserine decarboxylase (n-C18:0), EC 4.1.1.65
   H+ + Phosphatidylserine (dioctadecanoyl, n-C18:0) => CO2 + Phosphatidylethanolamine (dioctadecanoyl, n-C18:0)  (cytosol)

40. Phosphatidate phosphatase (n-C18:0)
   H2O + 1,2-dioctadecanoyl-sn-glycerol 3-phosphate => 1,2-Diacyl-sn-glycerol (dioctadecanoyl, n-C18:0) + Phosphate  (cytosol)

41. Diacylglycerol kinase (n-C18:0)
   1,2-Diacyl-sn-glycerol (dioctadecanoyl, n-C18:0) + ATP => ADP + H+ + 1,2-dioctadecanoyl-sn-glycerol 3-phosphate  (cytosol)
   Genes: WP_006355377.1

42. Acyl-(acyl carrier protein):phosphate acyltransferase (C18:1)
   H+ + Cis-octadec-11-enoyl-[acyl-carrier protein] (n-C18:1) + Phosphate => Acyl carrier protein + Octadecanoyl-phosphate (n-C18:1)  (cytosol)
   Genes: WP_006355970.1

43. Acyl-phosphate:glycerol-3-phosphate acyltransferase (C18:1)
   Glycerol 3-phosphate + Octadecanoyl-phosphate (n-C18:1) => 1-octadec-11-enoyl-sn-glycerol 3-phosphate + H+ + Phosphate  (cytosol)
   Genes: WP_006355446.1

44. 1-octadec-7-enoyl-sn-glycerol 3-phosphate O-acyltransferase (n-C18:1), EC 2.3.1.51
   1-octadec-11-enoyl-sn-glycerol 3-phosphate + Cis-octadec-11-enoyl-[acyl-carrier protein] (n-C18:1) => Acyl carrier protein + 1,2-dioctadec-11-enoyl-sn-glycerol 3-phosphate  (cytosol)
   Genes: WP_006355919.1 or WP_006356374.1 or WP_040437591.1

45. CDP-diacylglycerol synthetase (n-C18:1), EC 2.7.7.41
   CTP + H+ + 1,2-dioctadec-11-enoyl-sn-glycerol 3-phosphate => CDP-1,2-dioctadec-11-enoylglycerol + Diphosphate  (cytosol)
   Genes: WP_006353679.1

46. Phosphatidylglycerol synthase (n-C18:1), EC 2.7.8.5
   CDP-1,2-dioctadec-11-enoylglycerol + Glycerol 3-phosphate => CMP + H+ + Phosphatidylglycerophosphate (dioctadec-11-enoyl, n-C18:1)  (cytosol)
   Genes: WP_006355647.1 or WP_040437755.1

47. Phosphatidylglycerol phosphate phosphatase (n-C18:1), EC 3.1.3.27
   H2O + Phosphatidylglycerophosphate (dioctadec-11-enoyl, n-C18:1) => Phosphatidylglycerol (dioctadec-11-enoyl, n-C18:1) + Phosphate  (cytosol)

48. Phosphatidate phosphatase (n-C18:1)
   H2O + 1,2-dioctadec-11-enoyl-sn-glycerol 3-phosphate => 1,2-Diacyl-sn-glycerol (dioctadec-11-enoyl, n-C18:1) + Phosphate  (cytosol)

49. Diacylglycerol kinase (n-C18:1)
   1,2-Diacyl-sn-glycerol (dioctadec-11-enoyl, n-C18:1) + ATP => ADP + H+ + 1,2-dioctadec-11-enoyl-sn-glycerol 3-phosphate  (cytosol)
   Genes: WP_006355377.1

50. Diacylglycerol kinase (n-C16:1)
   1,2-Diacyl-sn-glycerol (dihexadec-9-enoyl, n-C16:1) + ATP => ADP + H+ + 1,2-dihexadec-9-enoyl-sn-glycerol 3-phosphate  (cytosol)
   Genes: WP_006355377.1

51. Lysophospholipase L2 (2-acylglycerophosphotidate, n-C12:0), EC 3.1.1.5
   2-dodecanoyl-sn-glycerol 3-phosphate + H2O => Dodecanoate (n-C12:0) + Glycerol 3-phosphate + 2 H+  (cytosol)

52. 2-acyl-glycerophospho-ethanolamine acyltransferase (n-C12:0)
   2-Acyl-sn-glycero-3-phosphoethanolamine (n-C12:0) + ATP + Dodecanoate (n-C12:0) => AMP + Phosphatidylethanolamine (didodecanoyl, n-C12:0) + Diphosphate  (cytosol)

53. Glycerol-3-phosphate acyltransferase (C12:0), EC 2.3.1.15
   Dodecanoyl-ACP (n-C12:0ACP) + Glycerol 3-phosphate => 1-dodecanoyl-sn-glycerol 3-phosphate + Acyl carrier protein  (cytosol)
   Genes: WP_006355970.1

54. Glycerol-3-phosphate acyltransferase (C14:0), EC 2.3.1.15
   Glycerol 3-phosphate + Myristoyl-ACP (n-C14:0ACP) => 1-tetradecanoyl-sn-glycerol 3-phosphate + Acyl carrier protein  (cytosol)
   Genes: WP_006355970.1

55. Glycerol-3-phosphate acyltransferase (C16:0), EC 2.3.1.15
   Glycerol 3-phosphate + Palmitoyl-ACP (n-C16:0ACP) => 1-hexadecanoyl-sn-glycerol 3-phosphate + Acyl carrier protein  (cytosol)
   Genes: WP_006355970.1

56. Glycerol-3-phosphate acyltransferase (C16:1), EC 2.3.1.15
   Glycerol 3-phosphate + Cis-hexadec-9-enoyl-[acyl-carrier protein] (n-C16:1) => 1-hexadec-9-enoyl-sn-glycerol 3-phosphate + Acyl carrier protein  (cytosol)
   Genes: WP_006355970.1

57. Glycerol-3-phosphate acyltransferase (C18:0), EC 2.3.1.15
   Glycerol 3-phosphate + Octadecanoyl-ACP (n-C18:0ACP) => 1-octadecanoyl-sn-glycerol 3-phosphate + Acyl carrier protein  (cytosol)
   Genes: WP_006355970.1

58. Glycerol-3-phosphate acyltransferase (C18:1), EC 2.3.1.15
   Glycerol 3-phosphate + Cis-octadec-11-enoyl-[acyl-carrier protein] (n-C18:1) => 1-octadec-11-enoyl-sn-glycerol 3-phosphate + Acyl carrier protein  (cytosol)
   Genes: WP_006355970.1

59. Glycerol-3-phosphate dehydrogenase (NAD), EC 1.1.1.94
   Glycerol 3-phosphate + Nicotinamide adenine dinucleotide <=> Dihydroxyacetone phosphate + H+ + Nicotinamide adenine dinucleotide - reduced  (cytosol)
   Genes: WP_006355444.1

60. Lysophospholipase L2 (2-acylglycerophosphotidate, n-C14:0), EC 3.1.1.5
   2-tetradecanoyl-sn-glycerol 3-phosphate + H2O => Glycerol 3-phosphate + 2 H+ + Tetradecanoate (n-C14:0)  (cytosol)

61. 2-acyl-glycerophospho-ethanolamine acyltransferase (n-C14:0)
   2-Acyl-sn-glycero-3-phosphoethanolamine (n-C14:0) + ATP + Tetradecanoate (n-C14:0) => AMP + Phosphatidylethanolamine (ditetradecanoyl, n-C14:0) + Diphosphate  (cytosol)

62. Lysophospholipase L2 (2-acylglycerophosphotidate, n-C14:1), EC 3.1.1.5
   2-tetradec-7-enoyl-sn-glycerol 3-phosphate + H2O => Glycerol 3-phosphate + 2 H+ + Tetradecenoate (n-C14:1)  (cytosol)

63. Lysophospholipase L2 (2-acylglycerophosphotidate, n-C16:0), EC 3.1.1.5
   2-hexadecanoyl-sn-glycerol 3-phosphate + H2O => Glycerol 3-phosphate + 2 H+ + Hexadecanoate (n-C16:0)  (cytosol)

64. Lysophospholipase L2 (2-acylglycerophosphotidate, n-C16:1)
   2-hexadec-9-enoyl-sn-glycerol 3-phosphate + H2O => Glycerol 3-phosphate + 2 H+ + Hexadecenoate (n-C16:1)  (cytosol)

65. Lysophospholipase L2 (2-acylglycerophosphotidate, n-C18:0), EC 3.1.1.5
   2-octadecanoyl-sn-glycerol 3-phosphate + H2O => Glycerol 3-phosphate + 2 H+ + Octadecanoate (n-C18:0)  (cytosol)

66. Lysophospholipase L2 (2-acylglycerophosphotidate, n-C18:1)
   2-octadec-11-enoyl-sn-glycerol 3-phosphate + H2O => Glycerol 3-phosphate + 2 H+ + Octadecenoate (n-C18:1)  (cytosol)

67. 2-acyl-glycerophospho-ethanolamine acyltransferase (n-C18:1)
   2-Acyl-sn-glycero-3-phosphoethanolamine (n-C18:1) + ATP + Octadecenoate (n-C18:1) => AMP + Phosphatidylethanolamine (dioctadec-11-enoyl, n-C18:1) + Diphosphate  (cytosol)

68. Lysophospholipase L2 (2-acylglycerophosphoethanolamine, n-C16:0), EC 3.1.1.5
   2-Acyl-sn-glycero-3-phosphoethanolamine (n-C16:0) + H2O => Sn-Glycero-3-phosphoethanolamine + H+ + Hexadecanoate (n-C16:0)  (cytosol)
   Genes: WP_006354998.1

69. Glycerophosphodiester phosphodiesterase (Glycerophosphoethanolamine), EC 3.1.4.46
   Sn-Glycero-3-phosphoethanolamine + H2O => Ethanolamine + Glycerol 3-phosphate + H+  (cytosol)

70. Lysophospholipase L2 (2-acylglycerophosphoethanolamine, n-C18:0), EC 3.1.1.5
   2-Acyl-sn-glycero-3-phosphoethanolamine (n-C18:0) + H2O => Sn-Glycero-3-phosphoethanolamine + H+ + Octadecanoate (n-C18:0)  (cytosol)
   Genes: WP_006354998.1

71. Lysophospholipase L2 (2-acylglycerophosphoglycerol, n-C12:0)
   2-Acyl-sn-glycero-3-phosphoglycerol (n-C12:0) + H2O => Dodecanoate (n-C12:0) + Glycerophosphoglycerol + H+  (cytosol)

72. Glycerophosphodiester phosphodiesterase (Glycerophosphoglycerol), EC 3.1.4.46
   Glycerophosphoglycerol + H2O => Glycerol + Glycerol 3-phosphate + H+  (cytosol)

73. Phosphatidylglycerol phosphate phosphatase (periplasm, n-C16:1), EC 3.1.3.27
   H2O + Phosphatidylglycerophosphate (dihexadec-9-enoyl, n-C16:1) => Phosphatidylglycerol (dihexadec-9-enoyl, n-C16:1) + Phosphate  (periplasm)

74. Cardiolipin synthase (periplasmic, n-C16:1)
   2 Phosphatidylglycerol (dihexadec-9-enoyl, n-C16:1) <=> Cardiolipin (tetrahexadec-9-enoyl, n-C16:1) + Glycerol  (periplasm)

75. Cardiolipin hydrolase (periplasm, n-C16:1)
   Cardiolipin (tetrahexadec-9-enoyl, n-C16:1) + H2O => H+ + 1,2-dihexadec-9-enoyl-sn-glycerol 3-phosphate + Phosphatidylglycerol (dihexadec-9-enoyl, n-C16:1)  (periplasm)

76. Phosphatidate phosphatase (periplasmic, n-C16:1)
   H2O + 1,2-dihexadec-9-enoyl-sn-glycerol 3-phosphate => 1,2-Diacyl-sn-glycerol (dihexadec-9-enoyl, n-C16:1) + Phosphate  (periplasm)

77. Phospholipase A1 (phosphatidate, n-C16:1) (periplasm)
   H2O + 1,2-dihexadec-9-enoyl-sn-glycerol 3-phosphate => 2-hexadec-9-enoyl-sn-glycerol 3-phosphate + Hexadecenoate (n-C16:1)  (periplasm)

78. Cardiolipin synthase (periplasmic, n-C18:1)
   2 Phosphatidylglycerol (dioctadec-11-enoyl, n-C18:1) <=> Cardiolipin (tetraoctadec-11-enoyl, n-C18:1) + Glycerol  (periplasm)

79. Cardiolipin hydrolase (periplasm, n-C18:1)
   Cardiolipin (tetraoctadec-11-enoyl, n-C18:1) + H2O => H+ + 1,2-dioctadec-11-enoyl-sn-glycerol 3-phosphate + Phosphatidylglycerol (dioctadec-11-enoyl, n-C18:1)  (periplasm)

80. Phospholipase A1 (phosphatidate, n-C18:1) (periplasm)
   H2O + 1,2-dioctadec-11-enoyl-sn-glycerol 3-phosphate => 2-octadec-11-enoyl-sn-glycerol 3-phosphate + Octadecenoate (n-C18:1)  (periplasm)

81. Phosphatidylglycerol phosphate phosphatase (periplasm, n-C18:1), EC 3.1.3.27
   H2O + Phosphatidylglycerophosphate (dioctadec-11-enoyl, n-C18:1) => Phosphatidylglycerol (dioctadec-11-enoyl, n-C18:1) + Phosphate  (periplasm)

82. Phospholipase A1 (phosphatidate, n-C12:0) (periplasm), EC 3.1.1.32
   H2O + 1,2-didodecanoyl-sn-glycerol 3-phosphate => 2-dodecanoyl-sn-glycerol 3-phosphate + Dodecanoate (n-C12:0)  (periplasm)

83. Phospholipase A1 (phosphatidate, n-C14:0) (periplasm), EC 3.1.1.32
   H2O + 1,2-ditetradecanoyl-sn-glycerol 3-phosphate => 2-tetradecanoyl-sn-glycerol 3-phosphate + Tetradecanoate (n-C14:0)  (periplasm)

84. Phospholipase A1 (phosphatidate, n-C14:1) (periplasm), EC 3.1.1.32
   H2O + 1,2-ditetradec-7-enoyl-sn-glycerol 3-phosphate => 2-tetradec-7-enoyl-sn-glycerol 3-phosphate + Tetradecenoate (n-C14:1)  (periplasm)

85. Phospholipase A1 (phosphatidate, n-C16:0) (periplasm), EC 3.1.1.32
   H2O + 1,2-dihexadecanoyl-sn-glycerol 3-phosphate => 2-hexadecanoyl-sn-glycerol 3-phosphate + Hexadecanoate (n-C16:0)  (periplasm)

86. Phospholipase A1 (phosphatidate, n-C18:0) (periplasm), EC 3.1.1.32
   H2O + 1,2-dioctadecanoyl-sn-glycerol 3-phosphate => 2-octadecanoyl-sn-glycerol 3-phosphate + Octadecanoate (n-C18:0)  (periplasm)

87. Phospholipase A1 (phosphatidylethanolamine, n-C12:0) (periplasm)
   H2O + Phosphatidylethanolamine (didodecanoyl, n-C12:0) => 2-Acyl-sn-glycero-3-phosphoethanolamine (n-C12:0) + Dodecanoate (n-C12:0) + H+  (periplasm)

88. Phospholipase A1 (phosphatidylethanolamine, n-C14:0) (periplasm)
   H2O + Phosphatidylethanolamine (ditetradecanoyl, n-C14:0) => 2-Acyl-sn-glycero-3-phosphoethanolamine (n-C14:0) + H+ + Tetradecanoate (n-C14:0)  (periplasm)

89. Phospholipase A1 (phosphatidylethanolamine, n-C16:0) (periplasm), EC 3.1.1.32
   H2O + Phosphatidylethanolamine (dihexadecanoyl, n-C16:0) => 2-Acyl-sn-glycero-3-phosphoethanolamine (n-C16:0) + H+ + Hexadecanoate (n-C16:0)  (periplasm)

90. Phospholipase A1 (phosphatidylethanolamine, n-C18:0) (periplasm), EC 3.1.1.32
   H2O + Phosphatidylethanolamine (dioctadecanoyl, n-C18:0) => 2-Acyl-sn-glycero-3-phosphoethanolamine (n-C18:0) + H+ + Octadecanoate (n-C18:0)  (periplasm)

91. Phospholipase A1 (phosphatidylethanolamine, n-C18:1) (periplasm)
   H2O + Phosphatidylethanolamine (dioctadec-11-enoyl, n-C18:1) => 2-Acyl-sn-glycero-3-phosphoethanolamine (n-C18:1) + H+ + Octadecenoate (n-C18:1)  (periplasm)

92. Phospholipase A1 (phosphatidylglycerol, n-C12:0) (periplasm)
   H2O + Phosphatidylglycerol (didodecanoyl, n-C12:0) => 2-Acyl-sn-glycero-3-phosphoglycerol (n-C12:0) + Dodecanoate (n-C12:0) + H+  (periplasm)

93. Phospholipase A2 (phosphatidylglycerol, n-C14:0) (periplasm)
   H2O + Phosphatidylglycerol (ditetradecanoyl, n-C14:0) => 1-Acyl-sn-glycero-3-phosphoglycerol (n-C14:0) + H+ + Tetradecanoate (n-C14:0)  (periplasm)

94. Lysophospholipase L1 (2-acylglycerophosphoglycerol, n-C14:0) (periplasm)
   1-Acyl-sn-glycero-3-phosphoglycerol (n-C14:0) + H2O => Glycerophosphoglycerol + H+ + Tetradecanoate (n-C14:0)  (periplasm)

Subsystem: Glycerophospholipid metabolism